Phenylalanine metabolism in Lactobacillus helveticus
Subsystem of Lactobacillus helveticus CIRM-BIA 104 (Tjmoutinho/Lactobacillus), a genome-scale metabolic model of Lactobacillus helveticus. It holds 3 reactions and 3 genes.
The model file names no subsystems; reactions are grouped by the subsystem or pathway that their identifiers have in BiGG, VMH, KEGG or MetaCyc, so a group may be only a fragment of its pathway.

1. 2-phenylacetamide amidohydrolase, EC 3.5.1.4
   H2O + H+ + 2-Phenylacetamide <-> NH3 + PACT  (cytosol)
   Genes: 1226333_._3_._peg_._703

2. acetaldehyde:NAD+ oxidoreductase (CoA-acetylating), EC 1.2.1.10
   NAD + CoA + Acetaldehyde <-> NADH + Acetyl-CoA + H+  (cytosol)
   Genes: 1226333_._3_._peg_._721

3. L-phenylalanine carboxy-lyase (phenylethylamine-forming), EC 4.1.1.28, 4.1.1.53
   L-Phenylalanine + H+ -> CO2 + Phenethylamine  (cytosol)
   Genes: 1226333_._3_._peg_._1201